Cardiolipin Biosynthesis CL(i-13:0/a-13:0/i-13:0/i-21:0)[rac] (SMP0589584)

Organism: Rattus norvegicus
Category: Metabolite Pathway / Metabolic
Propagated by homology from SMP0357623

Summary
Cardiolipin (CL) is an important component of the inner mitochondrial membrane where it constitutes about 20% of the total lipid composition. It is essential for the optimal function of numerous enzymes that are involved in mitochondrial energy metabolism (Wikipedia). Cardiolipin biosynthesis occurs mainly in the mitochondria, but there also exists an alternative synthesis route for CDP-diacylglycerol that takes place in the endoplasmic reticulum. This second route may supplement this pathway. All membrane-localized enzymes are coloured dark green in the image. First, dihydroxyacetone phosphate (or glycerone phosphate) from glycolysis is used by the cytosolic enzyme glycerol-3-phosphate dehydrogenase [NAD(+)] to synthesize sn-glycerol 3-phosphate. Second, the mitochondrial outer membrane enzyme glycerol-3-phosphate acyltransferase esterifies an acyl-group to the sn-1 position of sn-glycerol 3-phosphate to form 1-acyl-sn-glycerol 3-phosphate (lysophosphatidic acid or LPA). Third, the enzyme 1-acyl-sn-glycerol-3-phosphate acyltransferase converts LPA into phosphatidic acid (PA or 1,2-diacyl-sn-glycerol 3-phosphate) by esterifying an acyl-group to the sn-2 position of the glycerol backbone. PA is then transferred to the inner mitochondrial membrane to continue cardiolipin synthesis. Fourth, magnesium-dependent phosphatidate cytidylyltransferase catalyzes the conversion of PA into CDP-diacylglycerol. Fifth, CDP-diacylglycerol--glycerol-3-phosphate 3-phosphatidyltransferase synthesizes phosphatidylglycerophosphate (PGP). Sixth, phosphatidylglycerophosphatase and protein-tyrosine phosphatase dephosphorylates PGP to form phosphatidylglycerol (PG). Last, cardiolipin synthase catalyzes the synthesis of cardiolipin by transferring a phosphatidyl group from a second CDP-diacylglycerol to PG. It requires a divalent metal cation cofactor.

References
PMID 15057822, PMID 22673903, PMID 15489334, PMID 15632090